Organism: Mus musculus
Category: Metabolic

Summary
A triglyceride (TG, triacylglycerol, TAG, or triacylglyceride) is an ester derived from glycerol and three fatty acids. Triglycerides are the main constituents of body fat in humans and other animals, as well as vegetable fat. They are also present in the blood to enable the bidirectional transference of adipose fat and blood glucose from the liver, and are a major component of human skin oils (Wikipedia). De novo biosynthesis of triglycerides is also known as the phosphatidic acid pathway, and it is mainly associated with the liver and adipose tissue. All membrane-localized enzymes are coloured dark green in the image. First, dihydroxyacetone phosphate (or glycerone phosphate) from glycolysis is used by the cytosolic enzyme glycerol-3-phosphate dehydrogenase [NAD(+)] to synthesize sn-glycerol 3-phosphate. Second, the mitochondrial outer membrane enzyme glycerol-3-phosphate acyltransferase esterifies an acyl-group to the sn-1 position of sn-glycerol 3-phosphate to form 1-acyl-sn-glycerol 3-phosphate (lysophosphatidic acid or LPA). The next three steps are localized to the endoplasmic reticulum membrane. The enzyme 1-acyl-sn-glycerol-3-phosphate acyltransferase converts LPA into phosphatidic acid (1,2-diacyl-sn-glycerol 3-phosphate) by esterifying an acyl-group to the sn-2 position of the glycerol backbone. Next, magnesium-dependent phosphatidate phosphatase catalyzes the conversion of phosphatidic acid into diacylglycerol. Last, the enzyme diacylglycerol O-acyltransferase synthesizes triacylglycerol from diacylglycerol and a fatty acyl-CoA.

Reactions
1. NADH + Dihydroxyacetone phosphate + Hydrogen Ion => NAD + Glycerol 3-phosphate; catalysed by Glycerol-3-phosphate dehydrogenase [NAD(+)], cytoplasmic (Gpd1)
2. Docosanoyl-CoA + Glycerol 3-phosphate => Coenzyme A + LPA(22:0/0:0); catalysed by Glycerol-3-phosphate acyltransferase 1, mitochondrial (Gpam)
3. Transport: LPA(22:0/0:0) [Mitochondrial Outer Membrane] => LPA(22:0/0:0) [Endoplasmic Reticulum Membrane]
4. Isopentadecanoyl-CoA + LPA(22:0/0:0) => Coenzyme A + PA(22:0/i-15:0); catalysed by 1-acyl-sn-glycerol-3-phosphate acyltransferase beta (Agpat2)
5. PA(22:0/i-15:0) + Water => DG(22:0/i-15:0/0:0) + Phosphate; catalysed by Phosphatidate phosphatase LPIN1 (Lpin1)
6. Isooctadecanoyl-CoA + DG(22:0/i-15:0/0:0) => TG(22:0/i-15:0/i-18:0) + Coenzyme A; catalysed by Diacylglycerol O-acyltransferase 1 (Dgat1)

Linked pathways
Glycolysis via Dihydroxyacetone phosphate

Proteins
Diacylglycerol O-acyltransferase 1 (Dgat1, Q9Z2A7); Glycerol-3-phosphate acyltransferase 1, mitochondrial (Gpam, Q61586); Phosphatidate phosphatase LPIN1 (Lpin1, Q91ZP3); 1-acyl-sn-glycerol-3-phosphate acyltransferase beta (Agpat2, Q8K3K7); Glycerol-3-phosphate dehydrogenase [NAD(+)], cytoplasmic (Gpd1, P13707)

Metabolites
Coenzyme A; DG(22:0/i-15:0/0:0); Dihydroxyacetone phosphate; Docosanoyl-CoA; Glycerol 3-phosphate; Hydrogen Ion; Isooctadecanoyl-CoA; Isopentadecanoyl-CoA; LPA(22:0/0:0); NAD; NADH; PA(22:0/i-15:0); Phosphate; TG(22:0/i-15:0/i-18:0); Water

Pathway: De Novo Triacylglycerol Biosynthesis TG(22:0/i-15:0/i-18:0) (SMP0102712, PW103752)